# De Novo Triacylglycerol Biosynthesis TG(i-20:0/13:0/16:0) (SMP0103722, PW104762)

Organism: Mus musculus
Category: Metabolic
Propagated by homology from PW040804

## Summary
A triglyceride (TG, triacylglycerol, TAG, or triacylglyceride) is an ester derived from glycerol and three fatty acids. Triglycerides are the main constituents of body fat in humans and other animals, as well as vegetable fat. They are also present in the blood to enable the bidirectional transference of adipose fat and blood glucose from the liver, and are a major component of human skin oils (Wikipedia). De novo biosynthesis of triglycerides is also known as the phosphatidic acid pathway, and it is mainly associated with the liver and adipose tissue. All membrane-localized enzymes are coloured dark green in the image. First, dihydroxyacetone phosphate (or glycerone phosphate) from glycolysis is used by the cytosolic enzyme glycerol-3-phosphate dehydrogenase [NAD(+)] to synthesize sn-glycerol 3-phosphate. Second, the mitochondrial outer membrane enzyme glycerol-3-phosphate acyltransferase esterifies an acyl-group to the sn-1 position of sn-glycerol 3-phosphate to form 1-acyl-sn-glycerol 3-phosphate (lysophosphatidic acid or LPA). The next three steps are localized to the endoplasmic reticulum membrane. The enzyme 1-acyl-sn-glycerol-3-phosphate acyltransferase converts LPA into phosphatidic acid (1,2-diacyl-sn-glycerol 3-phosphate) by esterifying an acyl-group to the sn-2 position of the glycerol backbone. Next, magnesium-dependent phosphatidate phosphatase catalyzes the conversion of phosphatidic acid into diacylglycerol. Last, the enzyme diacylglycerol O-acyltransferase synthesizes triacylglycerol from diacylglycerol and a fatty acyl-CoA.

## Reactions and transport
1. NADH + Dihydroxyacetone phosphate + Hydrogen Ion => NAD + Glycerol 3-phosphate; enzyme: Glycerol-3-phosphate dehydrogenase [NAD(+)], cytoplasmic (Gpd1)
2. Isoeicosanoyl-CoA + Glycerol 3-phosphate => Coenzyme A + LPA(i-20:0/0:0); enzyme: Glycerol-3-phosphate acyltransferase 1, mitochondrial (Gpam)
3. Transport: LPA(i-20:0/0:0) [Mitochondrial Outer Membrane] => LPA(i-20:0/0:0) [Endoplasmic Reticulum Membrane]
4. LPA(i-20:0/0:0) + Tridecanoyl-CoA => Coenzyme A + PA(i-20:0/13:0); enzyme: 1-acyl-sn-glycerol-3-phosphate acyltransferase beta (Agpat2)
5. Water + PA(i-20:0/13:0) => DG(i-20:0/13:0/0:0) + Phosphate; enzyme: Phosphatidate phosphatase LPIN1 (Lpin1)
6. Palmityl-CoA + DG(i-20:0/13:0/0:0) => TG(i-20:0/13:0/16:0) + Coenzyme A; enzyme: Diacylglycerol O-acyltransferase 1 (Dgat1)

## Linked pathways
Glycolysis via Dihydroxyacetone phosphate

## Proteins
Diacylglycerol O-acyltransferase 1 (Dgat1, Q9Z2A7); Glycerol-3-phosphate acyltransferase 1, mitochondrial (Gpam, Q61586); Phosphatidate phosphatase LPIN1 (Lpin1, Q91ZP3); 1-acyl-sn-glycerol-3-phosphate acyltransferase beta (Agpat2, Q8K3K7); Glycerol-3-phosphate dehydrogenase [NAD(+)], cytoplasmic (Gpd1, P13707)

## Metabolites
Coenzyme A; DG(i-20:0/13:0/0:0); Dihydroxyacetone phosphate; Glycerol 3-phosphate; Hydrogen Ion; Isoeicosanoyl-CoA; LPA(i-20:0/0:0); NAD; NADH; PA(i-20:0/13:0); Palmityl-CoA; Phosphate; TG(i-20:0/13:0/16:0); Tridecanoyl-CoA; Water

## References
PMID 8944226